1120943.3 (emmamglass/ProbioticsAndWomensHealth): Sphingolipid metabolism
Organism: Actinomyces gerencseriae DSM 6844
4 reactions and 6 genes.
The model file names no subsystems; reactions are grouped by the subsystem or pathway that their identifiers have in BiGG, VMH, KEGG or MetaCyc, so a group may be only a fragment of its pathway.
The model names genes by KEGG entries, such as acto:C3V41_08715. These are probably homologs, not this organism's own genes.

1. R06099 (rxn15402_c), EC 3.2.1.23
   LacCer + H2O <=> alpha-D-Galactose + Glucocerebroside  (cytosol)
   Genes: acto:C3V41_08715 or tth:TT_P0220

2. D-Glucosyl-N-acylsphingosine glucohydrolase (rxn15218_c), EC 3.2.1.45
   H2O + Glucocerebroside <=> Ceramide + ALPHA-D-GLUCOSE  (cytosol)
   Genes: ahw:NCTC11636_01734

3. Sulfatide sulfohydrolase (rxn06798_c), EC 3.1.6.1, 3.1.6.8
   Sulfatide + H2O <=> Cerebroside + Sulfate + H+  (cytosol)
   Genes: vir:X953_15095

4. Digalactosylceramide galactohydrolase (rxn33707_c), EC 3.2.1.22
   Digalactosylceramide + H2O <=> beta D-Galactose + Cerebroside  (cytosol)
   Genes: actz:CWT12_10115 or tpyo:X956_00995

Genes: acto:C3V41_08715, tth:TT_P0220, vir:X953_15095, actz:CWT12_10115, tpyo:X956_00995, ahw:NCTC11636_01734